Nitrogen metabolism in Escherichia coli O45 H2 str 03 EN 705
Subsystem of AGORA2 Escherichia coli O45 H2 str 03 EN 705, a genome-scale metabolic model of Escherichia coli O45 H2 str 03 EN 705, version 2.01. It holds 6 reactions and 3 genes.

reaction | equation | compartment | EC | gene rule | PMID
carbamate hydro-lyase | Cyanate + H2O → Carbamate | cytosol | 4.2.1.104 | KEU_RS0113970 | -
carbamate hydro-lyase | Carbamate + 2 H+ ⇌ CO2 + Ammonium | cytosol | 4.2.1.104 | KEU_RS0113970 | -
Cyanate C-N-lyase | Cyanate + H+ + Bicarbonate ⇌ Carbamate + CO2 | cytosol | - | KEU_RS0113970 | -
nitric oxide dioxygenase | NADH + 2 Nitric oxide + 2 O2 → H+ + NAD+ + 2 Nitrate | cytosol | 1.14.12.17 | 1078033.4.1313_88.peg | -
nitric oxide dioxygenase | NADPH + 2 Nitric oxide + 2 O2 → H+ + NADP+ + 2 Nitrate | cytosol | 1.14.12.17 | 1078033.4.1313_88.peg | -
Ureidoglycolate hydrolase | H2O + 2 H+ + (-)-Ureidoglycolate → CO2 + glyoxylate + 2 Ammonium | cytosol | 3.5.3.19 | KEU_RS0123870 | -